A KEGG organism pathway
Organism: Blattabacterium sp. (Blaberus giganteus) (Prokaryotes > Bacteria > Bacteroidota > Blattabacterium)
The steps and any description are KEGG's general ones. This genome's genes are matched to them by orthology.

## Reactions
  5,10-Methylenetetrahydrofolate <=> 5,10-Methenyltetrahydrofolate. 5,10-Methylenetetrahydrofolate + NADP+ <=> 5,10-Methenyltetrahydrofolate + NADPH (R01220, EC 1.5.1.5). Catalysed by methylenetetrahydrofolate dehydrogenase (NADP+) / methenyltetrahydrofolate cyclohydrolase: folD (BGIGA_194).
  5,10-Methenyltetrahydrofolate <=> 10-Formyltetrahydrofolate. 5,10-Methenyltetrahydrofolate + H2O <=> 10-Formyltetrahydrofolate + H+ (R01655, EC 3.5.4.9). Catalysed by methylenetetrahydrofolate dehydrogenase (NADP+) / methenyltetrahydrofolate cyclohydrolase: folD.
  L-Methionine => S-Adenosyl-L-methionine. Orthophosphate + Diphosphate + S-Adenosyl-L-methionine <=> ATP + L-Methionine + H2O (R00177, EC 2.5.1.6). Catalysed by S-adenosylmethionine synthetase: metK (BGIGA_289).
  Tetrahydrofolate <=> 5,10-Methylenetetrahydrofolate. [Protein]-S8-aminomethyldihydrolipoyllysine + Tetrahydrofolate <=> Dihydrolipoylprotein + 5,10-Methylenetetrahydrofolate + Ammonia (R04125, EC 2.1.2.10). Catalysed by glycine cleavage system T protein (aminomethyltransferase): gcvT (BGIGA_438).
  5,10-Methylenetetrahydrofolate <=> Dihydrofolate. dUMP + 5,10-Methylenetetrahydrofolate <=> Dihydrofolate + dTMP (R02101, EC 2.1.1.45). Catalysed by thymidylate synthase: thyA (BGIGA_138).
  Dihydrofolate <=> Tetrahydrofolate. Tetrahydrofolate + NAD+ <=> Dihydrofolate + NADH + H+ (R00936, EC 1.5.1.3). Catalysed by dihydrofolate reductase: folA (BGIGA_187).
  Dihydrofolate <=> Tetrahydrofolate. Tetrahydrofolate + NADP+ <=> Dihydrofolate + NADPH + H+ (R00939, EC 1.5.1.3). Catalysed by dihydrofolate reductase: folA.
  5,10-Methylenetetrahydrofolate => 5-Methyltetrahydrofolate. 5-Methyltetrahydrofolate + NAD+ <=> 5,10-Methylenetetrahydrofolate + NADH + H+ (R07168, EC 1.5.1.54). Catalysed by methylenetetrahydrofolate reductase (NADH): metF (BGIGA_191).
  5,10-Methenyltetrahydrofolate => Folinic acid. Folinic acid <=> 5,10-Methenyltetrahydrofolate + H2O (R02300, EC 2.1.2.10). Catalysed by glycine cleavage system T protein (aminomethyltransferase): gcvT.
  Folinic acid => 5,10-Methenyltetrahydrofolate. ATP + Folinic acid + H+ <=> ADP + Orthophosphate + 5,10-Methenyltetrahydrofolate (R02301, EC 6.3.3.2). Catalysed by 5-formyltetrahydrofolate cyclo-ligase: ygfA (BGIGA_496).
  5,10-Methenyltetrahydrofolate => Tetrahydrofolate. 5'-Phosphoribosylglycinamide + 5,10-Methenyltetrahydrofolate + H2O <=> 5'-Phosphoribosyl-N-formylglycinamide + Tetrahydrofolate (R04326, EC 2.1.2.2). Catalysed by phosphoribosylglycinamide formyltransferase 1: purN (BGIGA_155).
  10-Formyltetrahydrofolate <=> Tetrahydrofolate. 10-Formyltetrahydrofolate + 5'-Phosphoribosylglycinamide <=> Tetrahydrofolate + 5'-Phosphoribosyl-N-formylglycinamide (R04325, EC 2.1.2.2). Catalysed by phosphoribosylglycinamide formyltransferase 1: purN.
  10-Formyltetrahydrofolate <=> Tetrahydrofolate. 10-Formyltetrahydrofolate + 1-(5'-Phosphoribosyl)-5-amino-4-imidazolecarboxamide <=> Tetrahydrofolate + 1-(5'-Phosphoribosyl)-5-formamido-4-imidazolecarboxamide (R04560, EC 2.1.2.3). Catalysed by phosphoribosylaminoimidazolecarboxamide formyltransferase / IMP cyclohydrolase: purH (BGIGA_156).
  Folate => Tetrahydrofolate. Tetrahydrofolate + 2 NAD+ <=> Folate + 2 NADH + 2 H+ (R00937, EC 1.5.1.3). Catalysed by dihydrofolate reductase: folA.
  Folate => Tetrahydrofolate. Tetrahydrofolate + 2 NADP+ <=> Folate + 2 NADPH + 2 H+ (R00940, EC 1.5.1.3). Catalysed by dihydrofolate reductase: folA.
  Folate <=> Dihydrofolate. Dihydrofolate + NAD+ <=> Folate + NADH + H+ (R02235, EC 1.5.1.3). Catalysed by dihydrofolate reductase: folA.
  Folate <=> Dihydrofolate. Dihydrofolate + NADP+ <=> Folate + NADPH + H+ (R02236, EC 1.5.1.3). Catalysed by dihydrofolate reductase: folA.

## Other genes on the map
  gcvP (BGIGA_025): glycine dehydrogenase (decarboxylating) [K00281; EC 1.4.4.2]
  lpdA (BGIGA_412): dihydrolipoyl dehydrogenase [K00382; EC 1.8.1.4]
  lpdA (BGIGA_479): dihydrolipoyl dehydrogenase [K00382; EC 1.8.1.4]
  gcvH (BGIGA_219): glycine cleavage system H protein [K02437]

This pathway is One carbon pool by folate - Blattabacterium sp. (Blaberus giganteus).
KEGG pathway bbg00670
Class: Metabolism > Metabolism of cofactors and vitamins

## Modules complete in this genome
  Glycine cleavage system (M00621)
